Path2Models BMID000000141904: Ascorbate and aldarate metabolism
Organism: Ketogulonicigenium vulgare (strain Y25)
2 reactions and 2 genes.
The model assigns no subsystems; reactions are grouped by the KEGG pathway of their KEGG reaction, so a group may be only a fragment of its pathway. Arrows are two-way because the pipeline did not curate directions.

1. 2,5-dioxopentanoate:NADP+ 5-oxidoreductase, EC 1.2.1.-, 1.2.1.26, 1.2.1.3
   H2O + NADP(+) + 2,5-dioxopentanoate <-> 2 H(+) + 2-oxoglutarate + NADPH  (intracellular)
   Genes: EIO_2321 or EIO_2382

2. D-Glucuronolactone:NAD+ oxidoreductase, EC 1.2.1.3
   3 H(+) + NADH(2-) + D-glucarate <-> D-glucurono-6,3-lactone + 2 H2O + NAD(+)  (intracellular)
   Genes: EIO_2321 or EIO_2382

Genes: EIO_2321, EIO_2382